One subsystem of AGORA2 Streptococcus pneumoniae GA41277, a genome-scale metabolic model of Streptococcus pneumoniae GA41277, version 2.01: 7 reactions and 7 genes.

reaction | equation | compartment | EC | gene rule | PMID
D-Fructose 1-Phosphate D-Glyceraldehyde-3-Phosphate-Lyase | D-Fructose 1-phosphate <-> Dihydroxyacetone phosphate + D-Glyceraldehyde | cytosol | 4.1.2.13 | SPAR67_RS06580 | -
L-fuculose 1-phosphate aldolase | L-Fuculose 1-phosphate <-> Dihydroxyacetone phosphate + (S)-lactaldehyde | cytosol | 4.1.2.17 | SPAR67_RS14385 | -
L-fucose isomerase | L-fucose <-> L-fuculose | cytosol | 5.3.1.25 | SPAR67_RS14345 | -
L-fuculokinase | ATP + L-fuculose -> ADP + L-Fuculose 1-phosphate + H+ | cytosol | 2.7.1.51 | SPAR67_RS14390 | -
Hexokinase (D-Fructose:ATP) | ATP + D-Fructose -> ADP + D-Fructose 6-phosphate + H+ | cytosol | 2.7.1.1, 2.7.1.4 | SPAR67_RS11895 | -
Mannose-6-Phosphate Isomerase | D-Mannose 6-phosphate <-> D-Fructose 6-phosphate | cytosol | 5.3.1.8 | SPAR67_RS07150 | -
Alpha-galactosidase (EC 3.2.1.22) | H2O + mannotriose (beta-1,4) <-> D-Galactose + Melibiose | cytosol | 3.2.1.22 | SPAR67_RS12810 | -

Genes: SPAR67_RS06580, SPAR67_RS14345, SPAR67_RS14390, SPAR67_RS14385, SPAR67_RS11895, SPAR67_RS07150, SPAR67_RS12810

Subsystem: Fructose and mannose metabolism